platensimycin biosynthesis in an organism or community that the file does not name
Subsystem of GCA_006742065.1 (dienerlab/2026_strain_course), a genome-scale metabolic model of an organism or community that the file does not name. It holds 62 reactions and 6 genes.

- ATP + L-Aspartate <=> ADP + 4-Phospho-L-aspartate in the cytosol. ATP:L-aspartate 4-phosphotransferase (EC 2.7.2.4), encoded by AP019716_1_2400 or AP019716_1_2736. KEGG R00480; MetaNetX MNXR96085.
- Phosphate + NADP + L-Aspartate4-semialdehyde <=> H+ + NADPH + 4-Phospho-L-aspartate in the cytosol. L-Aspartate-4-semialdehyde:NADP+ oxidoreductase (phosphorylating) (EC 1.2.1.11), encoded by AP019716_1_1487. KEGG R02291; MetaNetX MNXR96039.
- CoA + 3-Oxoadipyl-CoA => Acetyl-CoA + Succinyl-CoA in the cytosol. Succinyl-CoA:acetyl-CoA C-acyltransferase (EC 2.3.1.16, 2.3.1.9), encoded by AP019716_1_414. KEGG R00829; MetaNetX MNXR94967.
- Acetyl-CoA + Propionyl-CoA <=> CoA + 2-Methylacetoacetyl-CoA in the cytosol. acetyl-CoA:propanoyl-CoA 2-C-acetyltransferase (EC 2.3.1.16, 2.3.1.9), encoded by AP019716_1_414. KEGG R00927; MetaNetX MNXR95195.
- Acetyl-CoA + Butyryl-CoA <=> CoA + 3-Oxohexanoyl-CoA in the cytosol. butanoyl-CoA:acetyl-CoA C-butanoyltransferase (EC 2.3.1.16, 2.3.1.9), encoded by AP019716_1_414. KEGG R01177; MetaNetX MNXR95196.
- NAD + (S)-Hydroxyhexanoyl-CoA <=> H+ + NADH + 3-Oxohexanoyl-CoA in the cytosol. (S)-Hydroxyhexanoyl-CoA:NAD+ oxidoreductase (EC 1.1.1.35), encoded by AP019716_1_321. KEGG R04748; MetaNetX MNXR100543.
- Acetyl-CoA + Octanoyl-CoA <=> CoA + 3-Oxodecanoyl-CoA in the cytosol. Octanoyl-CoA:acetyl-CoA C-acyltransferase (EC 2.3.1.16, 2.3.1.9), encoded by AP019716_1_414. KEGG R03778; MetaNetX MNXR95198.
- NAD + (S)-Hydroxydecanoyl-CoA <=> H+ + NADH + 3-Oxodecanoyl-CoA in the cytosol. (S)-Hydroxydecanoyl-CoA:NAD+ oxidoreductase (EC 1.1.1.35), encoded by AP019716_1_321. KEGG R04743; MetaNetX MNXR100545.
- Acetyl-CoA + Myristoyl-CoA <=> CoA + 3-Oxopalmitoyl-CoA in the cytosol. myristoyl-CoA:acetylCoA C-myristoyltransferase (EC 2.3.1.16, 2.3.1.9), encoded by AP019716_1_414. KEGG R03991; MetaNetX MNXR95203.
- NAD + (S)-3-Hydroxyhexadecanoyl-CoA <=> H+ + NADH + 3-Oxopalmitoyl-CoA in the cytosol. (S)-3-Hydroxyhexadecanoyl-CoA:NAD+ oxidoreductase (EC 1.1.1.35), encoded by AP019716_1_321. KEGG R04737; MetaNetX MNXR100548.
- Acetyl-CoA + Decanoyl-CoA <=> CoA + 3-Oxododecanoyl-CoA in the cytosol. Decanoyl-CoA:acetyl-CoA C-acyltransferase (EC 2.3.1.16, 2.3.1.9), encoded by AP019716_1_414. KEGG R04742; MetaNetX MNXR95200.
- NAD + (S)-3-Hydroxydodecanoyl-CoA <=> H+ + NADH + 3-Oxododecanoyl-CoA in the cytosol. (S)-3-Hydroxydodecanoyl-CoA:NAD+ oxidoreductase (EC 1.1.1.35), encoded by AP019716_1_321. KEGG R04741; MetaNetX MNXR100546.
- Acetyl-CoA + Hexanoyl-CoA <=> CoA + 3-Oxooctanoyl-CoA in the cytosol. Hexanoyl-CoA:acetyl-CoA C-acyltransferase (EC 2.3.1.16, 2.3.1.9), encoded by AP019716_1_414. KEGG R04747; MetaNetX MNXR109092.
- NAD + (S)-Hydroxyoctanoyl-CoA <=> H+ + NADH + 3-Oxooctanoyl-CoA in the cytosol. (S)-Hydroxyoctanoyl-CoA:NAD+ oxidoreductase (EC 1.1.1.35), encoded by AP019716_1_321. KEGG R04745; MetaNetX MNXR100544.
- CoA + Benzoyl acetyl-CoA <=> H+ + Acetyl-CoA + Benzoyl-CoA in the cytosol. rxn03796 (EC 2.3.1.16, 2.3.1.9), encoded by AP019716_1_414. KEGG R05506; MetaNetX MNXR109642.
- Acetyl-CoA + Acyl-CoA <=> CoA + 3-Oxoacyl-CoA in the cytosol. Acyl-CoA:acetyl-CoA C-acyltransferase (EC 2.3.1.16, 2.3.1.9), encoded by AP019716_1_414. KEGG R00391; MetaNetX MNXR100928.
- NAD + (S)-3-Hydroxyacyl-CoA <=> H+ + NADH + 3-Oxoacyl-CoA in the cytosol. (3S)-3-Hydroxyacyl-CoA:NAD+ oxidoreductase (EC 1.1.1.35), encoded by AP019716_1_321. KEGG R01778; MetaNetX MNXR100551.
- Acetyl-CoA + Lauroyl-CoA <=> CoA + 3-Oxotetradecanoyl-CoA in the cytosol. Lauroyl-CoA:acetyl-CoA C-acyltransferase (EC 2.3.1.16, 2.3.1.9), encoded by AP019716_1_414. KEGG R03858; MetaNetX MNXR95201.
- H+ + NADH + 3-Oxotetradecanoyl-CoA => NAD + (S)-3-Hydroxytetradecanoyl-CoA in the cytosol. (S)-3-Hydroxytetradecanoyl-CoA:NAD+ oxidoreductase (EC 1.1.1.35), encoded by AP019716_1_321. KEGG R04739; MetaNetX MNXR100547.
- (S)-3-Hydroxytetradecanoyl-CoA <=> H2O + (2E)-Tetradecenoyl-CoA in the cytosol. (S)-3-Hydroxytetradecanoyl-CoA hydro-lyase (EC 4.2.1.74), encoded by AP019716_1_317. KEGG R04740; MetaNetX MNXR97891.
- Acetyl-CoA + OPC6-CoA <=> CoA + 3-Oxo-OPC8-CoA in the cytosol. rxn07681 (EC 2.3.1.16, 2.3.1.9), encoded by AP019716_1_414. KEGG R07891; MetaNetX MNXR111474.
- NAD + 3-Hydroxy-OPC8-CoA <=> H+ + NADH + 3-Oxo-OPC8-CoA in the cytosol. rxn07680 (EC 1.1.1.35), encoded by AP019716_1_321. KEGG R07890; MetaNetX MNXR111473.
- Acetyl-CoA + OPC4-CoA <=> CoA + 3-Oxo-OPC6-CoA in the cytosol. rxn07685 (EC 2.3.1.16, 2.3.1.9), encoded by AP019716_1_414. KEGG R07895; MetaNetX MNXR111478.
- NAD + 3-Hydroxy-OPC6-CoA <=> H+ + NADH + 3-Oxo-OPC6-CoA in the cytosol. rxn07684 (EC 1.1.1.35), encoded by AP019716_1_321. KEGG R07894; MetaNetX MNXR111477.
- Acetyl-CoA + (+)-7-Isojasmonic acid CoA <=> CoA + 3-Oxo-OPC4-CoA in the cytosol. rxn07689 (EC 2.3.1.16, 2.3.1.9), encoded by AP019716_1_414. KEGG R07899; MetaNetX MNXR111482.
- NAD + 3-Hydroxy-OPC4-CoA <=> H+ + NADH + 3-Oxo-OPC4-CoA in the cytosol. rxn07688 (EC 1.1.1.35), encoded by AP019716_1_321. KEGG R07898; MetaNetX MNXR111481.
- Acetyl-CoA + (4Z,7Z,10Z,13Z,16Z,19Z)-Docosahexaenoyl-CoA <=> CoA + (6Z,9Z,12Z,15Z,18Z,21Z)-3-Oxotetracosahexa-6,9,12,15,18,21-enoyl-CoA in the cytosol. rxn07727 (EC 2.3.1.16, 2.3.1.9), encoded by AP019716_1_414. KEGG R07937; MetaNetX MNXR111520.
- Acetyl-CoA + (4Z,7Z,10Z,13Z,16Z)-Docosapentaenoyl-CoA <=> CoA + (6Z,9Z,12Z,15Z,18Z)-3-Oxotetracosapenta-6,9,12,15,18-enoyl-CoA in the cytosol. rxn07743 (EC 2.3.1.16, 2.3.1.9), encoded by AP019716_1_414. KEGG R07953; MetaNetX MNXR111536.
- CoA + 7-Methyl-3-oxo-6-octenoyl-CoA <=> Acetyl-CoA + 5-Methylhex-4-enoyl-CoA in the cytosol. 7-methyl-3-oxo-6-octenoyl-CoA:acetyl-CoA C-acyltransferase (EC 2.3.1.16, 2.3.1.9), encoded by AP019716_1_414. KEGG R08091; MetaNetX MNXR111670.
- CoA + 5-Methyl-3-oxo-4-hexenoyl-CoA <=> H+ + Acetyl-CoA + Dimethylacryloyl-CoA in the cytosol. 3-methylcrotonyl-CoA:acetyl-CoA C-acyltransferase (EC 2.3.1.16, 2.3.1.9), encoded by AP019716_1_414. KEGG R08095; MetaNetX MNXR111674.
- 3-Hydroxyisovaleryl-CoA <=> H2O + H+ + Dimethylacryloyl-CoA in the cytosol. 3-Hydroxyisopentyl-CoA hydro-lyase (EC 4.2.1.17), encoded by AP019716_1_317. KEGG R04137; MetaNetX MNXR97882.
- NAD + (S)-3-Hydroxybutyryl-CoA <=> H+ + NADH + Acetoacetyl-CoA in the cytosol. (S)-3-Hydroxybutanoyl-CoA:NAD+ oxidoreductase (EC 1.1.1.35), encoded by AP019716_1_321. KEGG R01975; MetaNetX MNXR100541.
- 3-Hydroxypropanoyl-CoA <=> H2O + Acrylyl-CoA in the cytosol. 3-Hydroxypropionyl-CoA hydro-lyase (EC 4.2.1.116), encoded by AP019716_1_317. KEGG R03045; MetaNetX MNXR100691.
- (S)-3-Hydroxydodecanoyl-CoA <=> H2O + (2E)-Dodecenoyl-CoA in the cytosol. (S)-3-Hydroxydodecanoyl-CoA hydro-lyase (EC 4.2.1.74), encoded by AP019716_1_317. KEGG R04170; MetaNetX MNXR97890.
- 2-methyl-3-hydroxy-butyryl-CoA <=> H2O + Tiglyl-CoA in the cytosol. (2S,3S)-3-Hydroxy-2-methylbutanoyl-CoA hydro-liase (EC 4.2.1.150), encoded by AP019716_1_317. KEGG R04204; MetaNetX MNXR97894.
- H2O + H+ + Tiglyl-CoA <=> 3-Hydroxy-2-methyl-butyryl-CoA in the cytosol. Enoyl-CoA-hydratase-1 (EC 4.2.1.17), encoded by AP019716_1_317.
- H2O + Methacrylyl-CoA <=> (S)-3-Hydroxyisobutyryl-CoA in the cytosol. (S)-3-Hydroxyisobutyryl-CoA hydro-lyase (EC 4.2.1.150), encoded by AP019716_1_317. MetaNetX MNXR97885.
- (S)-3-Hydroxyhexadecanoyl-CoA <=> H2O + (2E)-Hexadecenoyl-CoA in the cytosol. (S)-3-Hydroxyhexadecanoyl-CoA hydro-lyase (EC 4.2.1.74), encoded by AP019716_1_317. KEGG R04738; MetaNetX MNXR97892.
- (S)-Hydroxydecanoyl-CoA <=> H2O + (2E)-Decenoyl-CoA in the cytosol. (S)-Hydroxydecanoyl-CoA hydro-lyase (EC 4.2.1.74), encoded by AP019716_1_317. KEGG R04744; MetaNetX MNXR97889.
- (S)-Hydroxyoctanoyl-CoA <=> H2O + (2E)-Octenoyl-CoA in the cytosol. (S)-Hydroxyoctanoyl-CoA hydro-lyase (EC 4.2.1.74), encoded by AP019716_1_317. KEGG R04746; MetaNetX MNXR97888.
- (S)-Hydroxyhexanoyl-CoA <=> H2O + (2E)-Hexenoyl-CoA in the cytosol. (S)-Hydroxyhexanoyl-CoA hydro-lyase (EC 4.2.1.74), encoded by AP019716_1_317. KEGG R04749; MetaNetX MNXR97886.
- NAD + 3alpha,7alpha,24-Trihydroxy-5beta-cholestanoyl-CoA <=> H+ + NADH + 3alpha,7alpha-Dihydroxy-5beta-24-oxocholestanoyl-CoA in the cytosol. 3alpha,7alpha,24-trihydroxy-5beta-cholestanoyl-CoA:NAD+ oxidoreductase (EC 1.1.1.35), encoded by AP019716_1_321. KEGG R04810; MetaNetX MNXR109134.
- CoA + 3alpha,7alpha-Dihydroxy-5beta-24-oxocholestanoyl-CoA => Propionyl-CoA + Chenodeoxyglycocholoyl-CoA in the cytosol. acetyl-CoA C-acyltransferase, putative / 3-ketoacyl-CoA thiolase, putative (EC 2.3.1.16, 2.3.1.9), encoded by AP019716_1_414.
- NAD + 3alpha,7alpha,12alpha,24-Tetrahydroxy-5beta-cholestanoyl-CoA <=> H+ + NADH + 3alpha,7alpha,12alpha-Trihydroxy-5beta-24-oxocholestanoyl-CoA in the cytosol. 3alpha,7alpha,12alpha,24-tetrahydroxy-5beta-cholestanoyl-CoA:NAD+ oxidoreductase (EC 1.1.1.35), encoded by AP019716_1_321. KEGG R04812; MetaNetX MNXR109136.
- NAD + (24R,25R)-3alpha,7alpha,12alpha,24-Tetrahydroxy-5beta-cholestan-26- oyl-CoA <=> H+ + NADH + 3alpha,7alpha,12alpha-Trihydroxy-5beta-24-oxocholestanoyl-CoA in the cytosol. 3alpha,7alpha,12alpha,24-tetrahydroxy-5beta-cholestanoyl-CoA:NAD+ oxidoreductase (EC 1.1.1.35), encoded by AP019716_1_321.
- NAD + (Hydroxymethylphenyl)succinyl-CoA <=> H+ + NADH + Benzoylsuccinyl-CoA in the cytosol. (3S)-3-Hydroxyacyl-CoA:NAD+ oxidoreductase (EC 1.1.1.35), encoded by AP019716_1_321. KEGG R05575; MetaNetX MNXR109693.
- H2O + cis-2-Methyl-5-isopropylhexa-2,5-dienoyl-CoA <=> 3-Hydroxy-2,6-dimethyl-5-methylene-heptanoyl-CoA in the cytosol. cis-2-Methyl-5-isopropylhexa-2,5-dienoyl-CoA hydro-lyase (EC 4.2.1.17), encoded by AP019716_1_317. KEGG R06411; MetaNetX MNXR110228.
- H2O + trans-2-Methyl-5-isopropylhexa-2,5-dienoyl-CoA <=> 3-Hydroxy-2,6-dimethyl-5-methylene-heptanoyl-CoA in the cytosol. trans-2-Methyl-5-isopropylhexa-2,5-dienoyl-CoA hydro-lyase (EC 4.2.1.17), encoded by AP019716_1_317. KEGG R06412; MetaNetX MNXR110229.
- H+ + NADH + 3-Oxoadipyl-CoA => NAD + (3S)-3-Hydroxyadipyl-CoA in the cytosol. (S)-3-hydroxyacyl-CoA:NAD+ oxidoreductase (EC 1.1.1.35), encoded by AP019716_1_321. KEGG R06941; MetaNetX MNXR100555.
- H2O + 5-Carboxy-2-pentenoyl-CoA <=> H+ + (3S)-3-Hydroxyadipyl-CoA in the cytosol. (3S)-3-hydroxyacyl-CoA hydro-lyase (EC 4.2.1.17), encoded by AP019716_1_317. MetaNetX MNXR110666.
- (S)-3-Hydroxyacyl-CoA <=> H2O + trans-2-Enoyl-CoA in the cytosol. (3S)-3-Hydroxyacyl-CoA hydro-lyase (EC 4.2.1.74), encoded by AP019716_1_317. KEGG R02685; MetaNetX MNXR107667.
- (R)-3-Hydroxyacyl-CoA <=> H2O + cis-2,3-Dehydroacyl-CoA in the cytosol. (3R)-3-Hydroxyacyl-CoA hydro-lyase (EC 4.2.1.17), encoded by AP019716_1_317. KEGG R03224; MetaNetX MNXR108030.
- 3-Hydroxy-OPC8-CoA <=> H2O + trans-2-Enoyl-OPC8-CoA in the cytosol. rxn07679 (EC 4.2.1.74), encoded by AP019716_1_317. KEGG R07889; MetaNetX MNXR111472.
- 3-Hydroxy-OPC6-CoA <=> H2O + trans-2-Enoyl-OPC6-CoA in the cytosol. rxn07683 (EC 4.2.1.74), encoded by AP019716_1_317. KEGG R07893; MetaNetX MNXR111476.
- 3-Hydroxy-OPC4-CoA <=> H2O + trans-2-Enoyl-OPC4-CoA in the cytosol. rxn07687 (EC 4.2.1.74), encoded by AP019716_1_317. KEGG R07897; MetaNetX MNXR111480.
- H2O + (2E)-5-Methylhexa-2,4-dienoyl-CoA <=> 3-Hydroxy-5-methylhex-4-enoyl-CoA in the cytosol. 3-hydroxy-5-methylhex-4-enoyl-CoA hydro-lyase (EC 4.2.1.17), encoded by AP019716_1_317. KEGG R08093; MetaNetX MNXR111672.
- NAD + 3-Hydroxy-5-methylhex-4-enoyl-CoA <=> H+ + NADH + 5-Methyl-3-oxo-4-hexenoyl-CoA in the cytosol. 3-hydroxy-5-methylhex-4-enoyl-CoA:NAD+ oxidoreductase (EC 1.1.1.35), encoded by AP019716_1_321. KEGG R08094; MetaNetX MNXR111673.
- (S)-3-Hydroxyoctadecanoyl-CoA <=> H2O + (2E)-Octadecenoyl-CoA in the cytosol. 3-hydroxyacyl-CoA dehydratase (3-hydroxyoctadecanoyl-CoA) (EC 4.2.1.17), encoded by AP019716_1_317.
- NAD + (S)-3-Hydroxyoctadecanoyl-CoA => H+ + NADH + 3-Oxostearoyl-CoA in the cytosol. 3-hydroxyacyl-CoA dehydrogenase (3-oxooctadecanoyl-CoA) (EC 1.1.1.35), encoded by AP019716_1_321.
- CoA + 3-Oxostearoyl-CoA => H+ + Acetyl-CoA + Palmitoyl-CoA in the cytosol. 3-ketoacyl-CoA thiolase (EC 2.3.1.16, 2.3.1.9), encoded by AP019716_1_414.
- H2O + H+ + Methacrylyl-CoA <=> 3-Hydroxyisobutyryl-CoA in the cytosol. Enoyl-CoA hydratase (EC 4.2.1.17), encoded by AP019716_1_317.
- NAD + (2R)-3-hydroxy-2-methylpropanoate <=> H+ + NADH + (2S)-2-methyl-3-oxopropanoate in the cytosol. 3-Hydroxy-2-methylpropanoate:NAD+ oxidoreductase (EC 1.1.1.35), encoded by AP019716_1_321.